NT5004 (franciscozorrilla/melanie_screen_GEMs): Nitrogen metabolism
Organism: an organism or community that the file does not name
12 reactions and 11 genes.
The model file names no subsystems; reactions are grouped by the subsystem or pathway that their identifiers have in BiGG, VMH, KEGG or MetaCyc, so a group may be only a fragment of its pathway.

1. Agmatine deaminase (AGMDA), EC 3.5.3.12
   Agmatine + H2O => H+ + Ammonium + N-Carbamoylputrescine  (cytosol)
   Genes: NZ_CP040530_1_3593

2. N-carbamoylputrescine amidohydrolase (CBPAH)
   2 H+ + 2 H2O + N-Carbamoylputrescine => Bicarbonate + Ammonium + Putrescine  (cytosol)
   Genes: NZ_CP040530_1_3592

3. Allantoinase (ALLTN), EC 3.5.2.5
   Allantoin + H2O => Allantoate + H+  (cytosol)
   Genes: NZ_CP040530_1_2962

4. GLYCL 2 (GLYCL_2), EC 2.1.2.10
   CO2 + 5,10-Methylenetetrahydrofolate + NADH + Ammonium => Glycine + NAD+ + 5,6,7,8-Tetrahydrofolate  (cytosol)
   Genes: NZ_CP040530_1_2491

5. NADH:flavorubredoxin oxidoreductase (NHFRBO), EC 1.7.1.14
   H+ + NADH + 2 Nitric oxide => H2O + Nitrous oxide + NAD+  (cytosol)
   Genes: NZ_CP040530_1_2028

6. Nitrous oxide reductase (nadh) (N2OR), EC 1.7.99.6
   H+ + Nitrous oxide + NADH => H2O + NAD+ + Nitrogen  (cytosol)

7. Nitrogenase (NIT1b)
   16 ATP + 16 H2O + 4 Ferredoxin (reduced form 4:2) + Nitrogen => 16 ADP + 6 H+ + H2 + 2 Ammonium + 16 Phosphate + 4 Ferredoxin (oxidized form 4:2)  (cytosol)
   Genes: NZ_CP040530_1_1899

8. Nitrate reductase (Ubiquinol-8) (NO3R1bpp)
   Ubiquinol-8 [cytosol] + Nitrate [periplasm] => Ubiquinone-8 [cytosol] + H2O [periplasm] + Nitrite [periplasm]
   Genes: NZ_CP040530_1_3494

9. Nitrite Reductase (Ubiquinole-8, periplasm) (NTRIR3pp)
   3 Ubiquinol-8 [cytosol] + 2 H+ [periplasm] + Nitrite [periplasm] => 3 Ubiquinone-8 [cytosol] + 2 H2O [periplasm] + Ammonium [periplasm]
   Genes: NZ_CP040530_1_4151

10. Nitrite Reductase (Menaquinole-8, periplasm) (NTRIR4pp)
   3 Menaquinol 8 [cytosol] + 2 H+ [periplasm] + Nitrite [periplasm] => 3 Menaquinone 8 [cytosol] + 2 H2O [periplasm] + Ammonium [periplasm]
   Genes: NZ_CP040530_1_4151 or NZ_CP040530_1_4152

11. Nitric oxide reductase (rubredoxin) (NORRDX)
   2 H+ + 2 Nitric oxide + 2 Rubredoxin reduced => H2O + Nitrous oxide + 2 Rubredoxin oxidized  (cytosol)
   Genes: (NZ_CP040530_1_2028 and NZ_CP040530_1_2927) or (NZ_CP040530_1_2028 and NZ_CP040530_1_395)

12. Oxamate transcarbamoylase (OXAMTC), EC 2.1.3.5
   Oxalureate + Phosphate => Carbamoyl phosphate + Oxamate  (cytosol)